De Novo Triacylglycerol Biosynthesis TG(14:0/18:1(9Z)/22:0) (SMP0064096, PW065106)

Organism: Mus musculus
Category: Metabolic

Summary:
A triglyceride (TG, triacylglycerol, TAG, or triacylglyceride) is an ester derived from glycerol and three fatty acids. Triglycerides are the main constituents of body fat in humans and other animals, as well as vegetable fat. They are also present in the blood to enable the bidirectional transference of adipose fat and blood glucose from the liver, and are a major component of human skin oils (Wikipedia). De novo biosynthesis of triglycerides is also known as the phosphatidic acid pathway, and it is mainly associated with the liver and adipose tissue. All membrane-localized enzymes are coloured dark green in the image. First, dihydroxyacetone phosphate (or glycerone phosphate) from glycolysis is used by the cytosolic enzyme glycerol-3-phosphate dehydrogenase [NAD(+)] to synthesize sn-glycerol 3-phosphate. Second, the mitochondrial outer membrane enzyme glycerol-3-phosphate acyltransferase esterifies an acyl-group to the sn-1 position of sn-glycerol 3-phosphate to form 1-acyl-sn-glycerol 3-phosphate (lysophosphatidic acid or LPA). The next three steps are localized to the endoplasmic reticulum membrane. The enzyme 1-acyl-sn-glycerol-3-phosphate acyltransferase converts LPA into phosphatidic acid (1,2-diacyl-sn-glycerol 3-phosphate) by esterifying an acyl-group to the sn-2 position of the glycerol backbone. Next, magnesium-dependent phosphatidate phosphatase catalyzes the conversion of phosphatidic acid into diacylglycerol. Last, the enzyme diacylglycerol O-acyltransferase synthesizes triacylglycerol from diacylglycerol and a fatty acyl-CoA.

Proteins:
Diacylglycerol O-acyltransferase 1 (Dgat1, Q9Z2A7); Glycerol-3-phosphate acyltransferase 1, mitochondrial (Gpam, Q61586); Phosphatidate phosphatase LPIN1 (Lpin1, Q91ZP3); 1-acyl-sn-glycerol-3-phosphate acyltransferase beta (Agpat2, Q8K3K7); Glycerol-3-phosphate dehydrogenase [NAD(+)], cytoplasmic (Gpd1, P13707)

Metabolites:
Coenzyme A; DG(14:0/18:1(9Z)/0:0); Dihydroxyacetone phosphate; Docosanoyl-CoA; Glycerol 3-phosphate; Hydrogen Ion; LPA(14:0/0:0); NAD; NADH; Oleoyl-CoA; PA(14:0/18:1(9Z)); Phosphate; TG(14:0/18:1(9Z)/22:0); Tetradecanoyl-CoA; Water

Steps:
1. NADH + Dihydroxyacetone phosphate + Hydrogen Ion => NAD + Glycerol 3-phosphate; catalyst: Glycerol-3-phosphate dehydrogenase [NAD(+)], cytoplasmic (Gpd1)
2. Tetradecanoyl-CoA + Glycerol 3-phosphate => Coenzyme A + LPA(14:0/0:0); catalyst: Glycerol-3-phosphate acyltransferase 1, mitochondrial (Gpam)
3. Transport: LPA(14:0/0:0) [Mitochondrial Outer Membrane] => LPA(14:0/0:0) [Endoplasmic Reticulum Membrane]
4. Oleoyl-CoA + LPA(14:0/0:0) => Coenzyme A + PA(14:0/18:1(9Z)); catalyst: 1-acyl-sn-glycerol-3-phosphate acyltransferase beta (Agpat2)
5. Water + PA(14:0/18:1(9Z)) => DG(14:0/18:1(9Z)/0:0) + Phosphate; catalyst: Phosphatidate phosphatase LPIN1 (Lpin1)
6. DG(14:0/18:1(9Z)/0:0) + Docosanoyl-CoA => Coenzyme A + TG(14:0/18:1(9Z)/22:0); catalyst: Diacylglycerol O-acyltransferase 1 (Dgat1)

Linked pathways:
Glycolysis via Dihydroxyacetone phosphate